One subsystem of Methylocystis_spSB2 (SergioBordel/ModelsMethanotrophs), a genome-scale metabolic model of an organism or community that the file does not name: 21 reactions and 15 genes.
The model file names no subsystems; reactions are grouped by the subsystem or pathway that their identifiers have in BiGG, VMH, KEGG or MetaCyc, so a group may be only a fragment of its pathway.

reaction | equation | compartment | EC | gene rule | PMID
Propanoyl-CoA:carbon-dioxide ligase (ADP-forming) | ATP + Propionyl-CoA + H2CO3 -> ADP + Phosphate + H+ + D-methylmalonyl-CoA | cytosol_0 | 6.4.1.3 | 6666666.375241.peg.3695 | -
(2S,3S)-3-hydroxy-2-methylbutanoyl-CoA:NAD+ oxidoreductase | NAD + 2-methyl-3-hydroxy-butyryl-CoA <-> NADH + H+ + 2-Methylacetoacetyl-CoA | cytosol_0 | 1.1.1.178, 1.1.1.35 | 6666666.375241.peg.801 | -
acetyl CoA propanoyl CoA 2 C acetyltransferase | Acetyl-CoA + Propionyl-CoA <-> CoA + 2-Methylacetoacetyl-CoA | cytosol_0 | 2.3.1.16, 2.3.1.9 | 6666666.375241.peg.3358 or 6666666.375241.peg.803 or 6666666.375241.peg.3358 or 6666666.375241.peg.803 | -
2 methylpropanoyl CoA enzyme N6 dihydrolipoyllysine S 2 methylpropanoyltransferase | Dihydrolipoamide + Isobutyryl-CoA <-> CoA + S-(2-Methylpropionyl)-dihydrolipoamide | cytosol_0 | 2.3.1.168 | 6666666.375241.peg.3361 | -
rxn07431 | Lipoamide + 2-Methyl-1-hydroxypropyl-TPP <-> TPP + S-(2-Methylpropionyl)-dihydrolipoamide | cytosol_0 | 1.2.4.4 | 6666666.375241.peg.3359 or 6666666.375241.peg.3360 | -
rxn07434 | TPP + H+ + 3MOP -> CO2 + 2-Methyl-1-hydroxybutyl-TPP | cytosol_0 | 1.2.4.4 | 6666666.375241.peg.3359 or 6666666.375241.peg.3360 | -
rxn07435 | Lipoamide + 2-Methyl-1-hydroxybutyl-TPP <-> TPP + S-(2-Methylbutanoyl)-dihydrolipoamide-E | cytosol_0 | 1.2.4.4 | 6666666.375241.peg.3359 or 6666666.375241.peg.3360 | -
rxn07433 | Lipoamide + 3-Methyl-1-hydroxybutyl-TPP <-> TPP + S-(3-Methylbutanoyl)-dihydrolipoamide-E | cytosol_0 | 1.2.4.4 | 6666666.375241.peg.3359 or 6666666.375241.peg.3360 | -
rxn07430 | TPP + H+ + 3-Methyl-2-oxobutanoate -> CO2 + 2-Methyl-1-hydroxypropyl-TPP | cytosol_0 | 1.2.4.4 | 6666666.375241.peg.3359 or 6666666.375241.peg.3360 | -
rxn07432 | TPP + H+ + 4MOP -> CO2 + 3-Methyl-1-hydroxybutyl-TPP | cytosol_0 | 1.2.4.4 | 6666666.375241.peg.3359 or 6666666.375241.peg.3360 | -
3 methylbutanoyl CoA enzyme N6 dihydrolipoyllysine S 3 methylbutanoyltransferase | Dihydrolipoamide + Isovaleryl-CoA <-> CoA + S-(3-Methylbutanoyl)-dihydrolipoamide-E | cytosol_0 | 2.3.1.168 | 6666666.375241.peg.3361 | -
S 2 methylbutanoyl CoA enzyme N6 dihydrolipoyllysine S 2 methylbutanoyltransferase | Dihydrolipoamide + 2-Methylbutyryl-CoA <-> CoA + S-(2-Methylbutanoyl)-dihydrolipoamide-E | cytosol_0 | 2.3.1.168 | 6666666.375241.peg.3361 | -
S 3 Hydroxy 3 methylglutaryl CoA hydro lyase trans 3 methylglutaconyl CoA forming | HMG-CoA <-> H2O + 3-Methylglutaconyl-CoA | cytosol_0 | 4.2.1.18 | 6666666.375241.peg.3353 | -
L-Isoleucine:2-oxoglutarate aminotransferase | 2-Oxoglutarate + L-Isoleucine <-> L-Glutamate + 3MOP | cytosol_0 | 2.6.1.42 | - | -
L-Valine:2-oxoglutarate aminotransferase | 2-Oxoglutarate + L-Valine <-> L-Glutamate + 3-Methyl-2-oxobutanoate | cytosol_0 | 2.6.1.42, 2.6.1.6 | 6666666.375241.peg.2823 | -
L-Leucine:2-oxoglutarate aminotransferase | 2-Oxoglutarate + L-Leucine <-> L-Glutamate + 4MOP | cytosol_0 | 2.6.1.42, 2.6.1.6, 2.6.1.67 | - | -
(S)-3-Hydroxyisobutyryl-CoA hydro-lyase | H2O + Methacrylyl-CoA <-> (S)-3-Hydroxyisobutyryl-CoA | cytosol_0 | 4.2.1.17 | 6666666.375241.peg.2394 or 6666666.375241.peg.3708 or 6666666.375241.peg.961 or 6666666.375241.peg.2394 or 6666666.375241.peg.3708 or 6666666.375241.peg.961 or 6666666.375241.peg.2394 or 6666666.375241.peg.3708 or 6666666.375241.peg.961 or 6666666.375241.peg.2394 or 6666666.375241.peg.3708 or 6666666.375241.peg.961 | -
(S)-3-Hydroxyisobutyryl-CoA hydrolase | H2O + (S)-3-Hydroxyisobutyryl-CoA -> CoA + H+ + 3-Hydroxyisobutyrate | cytosol_0 | 3.1.2.4 | 6666666.375241.peg.3357 | -
(2S,3S)-3-Hydroxy-2-methylbutanoyl-CoA hydro-liase | 2-methyl-3-hydroxy-butyryl-CoA <-> H2O + Tiglyl-CoA | cytosol_0 | 4.2.1.17 | - | -
3-Methylbutanoyl-CoA:(acceptor) 2,3-oxidoreductase | FADH2 + Dimethylacryloyl-CoA -> FAD + H+ + Isovaleryl-CoA | cytosol_0 | 1.3.8.4, 1.3.99.10, 1.3.99.3 | - | -
3-Methylcrotonoyl-CoA:carbon-dioxide ligase (ADP-forming) | ATP + H2CO3 + Dimethylacryloyl-CoA -> ADP + Phosphate + H+ + 3-Methylglutaconyl-CoA | cytosol_0 | 6.4.1.4 | 6666666.375241.peg.3352 or 6666666.375241.peg.3354 | -

Genes: 6666666.375241.peg.3359, 6666666.375241.peg.3360, 6666666.375241.peg.3357, 6666666.375241.peg.3695, 6666666.375241.peg.801, 6666666.375241.peg.3361, 6666666.375241.peg.3353, 6666666.375241.peg.2394, 6666666.375241.peg.3708, 6666666.375241.peg.961, 6666666.375241.peg.3352, 6666666.375241.peg.3354, 6666666.375241.peg.3358, 6666666.375241.peg.803, 6666666.375241.peg.2823

Subsystem: Valine, leucine and isoleucine degradation